One subsystem of AGORA2 Pseudomonas fluorescens SBW25, a genome-scale metabolic model of Pseudomonas fluorescens SBW25, version 2.01: 25 reactions and 36 genes.
Reactions are grouped by the subsystem they have in other AGORA2 strains.

- 1,2-Dihydroxy-5-(Methylthio)Pent-1-En-3-One + O2 => 2-keto-4-methylthiobutyrate + Formate + H+ in the cytoplasm. Acireductone Dixoygenase 1 (Homo Sapiens), encoded by PFLU_RS21270.
- 2-keto-4-methylthiobutyrate + L-glutamate => 2-Oxoglutarate + L-methionine in the cytoplasm. 2-keto-4-methylthiobutyrate transamination (EC 2.6.1.5, 2.6.1.57), encoded by PFLU_RS24775.
- ATP + H2O + L-methionine => S-Adenosyl-L-methionine + phosphate + Diphosphate in the cytoplasm. Methionine Adenosyltransferase (EC 2.5.1.6), encoded by PFLU_RS28105.
- 5 Methyltetrahydropteroyltri L glutamate + S-Adenosyl-L-homocysteine + H+ <=> S-Adenosyl-L-methionine + Tetrahydropteroyltri L glutamate in the cytoplasm. Methyltransferase (EC 2.1.1.-), encoded by PFLU_RS17405.
- S-Adenosyl-L-methionine + L-homocysteine => S-Adenosyl-L-homocysteine + H+ + L-methionine in the cytoplasm. homocysteine S-methyltransferase (EC 2.1.1.10), encoded by 216595.4.2442.peg.
- S-Adenosyl-L-homocysteine + H2O <=> Adenosine + L-homocysteine in the cytoplasm. Adenosylhomocysteinase (EC 3.3.1.1), encoded by PFLU_RS28160.
- O-Acetyl-L-homoserine + Reduced thioredoxin + thiosulfate(2-) <=> Acetate + H+ + L-homocysteine + Sulfite + Oxidized thioredoxin in the cytoplasm. O-Acetyl-L-homoserine acetate-lyase (EC 2.5.1.49), encoded by PFLU_RS02250 or PFLU_RS20510.
- O-Acetyl-L-serine + Reduced thioredoxin + thiosulfate(2-) <=> Acetate + L-cysteine + H+ + Sulfite + Oxidized thioredoxin in the cytoplasm. cysteine synthase (Thiosulfate) (EC 2.5.1.47), encoded by PFLU_RS07585 or PFLU_RS22655.
- L-cysteine + H2O => Hydrogen sulfide + Ammonium + Pyruvate in the cytoplasm. Cysteine Desulfhydrase (EC 4.4.1.1), encoded by PFLU_RS16625 or PFLU_RS11010.
- O-Acetyl-L-homoserine + Hydrogen sulfide => Acetate + H+ + L-homocysteine in the cytoplasm. O-acetylhomoserine (thiol)-lyase (EC 2.5.1.49), encoded by 216595.4.3321.peg or 216595.4.4326.peg or 216595.4.692.peg.
- L-homocysteine + L-serine => L-cystathionine + H2O in the cytoplasm. Cystathionine Beta-Synthase (EC 4.2.1.22), encoded by 216595.4.1563_5.peg or 216595.4.1763_5.peg or 216595.4.3557_8.peg or 216595.4.4650_7.peg or 216595.4.4760_5.peg.
- L-cystathionine + H2O => 2-Oxobutanoate + L-cysteine + Ammonium in the cytoplasm. Cystathionine G-Lyase (EC 4.4.1.1), encoded by PFLU_RS16625.
- L-cysteine <=> D-Cysteine in the cytoplasm. Cysteine racemase, no gene assigned.
- D-Cysteine + H2O <=> Hydrogen sulfide + Ammonium + Pyruvate in the cytoplasm. D-cysteine desulfhydrase, no gene assigned.
- O-Acetyl-L-serine + Hydrogen sulfide => Acetate + L-cysteine + H+ in the cytoplasm. cysteine synthase (EC 2.5.1.47), encoded by 216595.4.1563_5.peg or 216595.4.1763_5.peg or 216595.4.3557_8.peg or 216595.4.4650_7.peg or 216595.4.4760_5.peg.
- Hydrogen sulfide + O-Succinyl-L-homoserine => H+ + L-homocysteine + Succinate in the cytoplasm. O-succinylhomoserine lyase (H2S), irreversible (EC 4.2.99.9), encoded by PFLU_RS20510 or PFLU_RS02250.
- L-homocysteine + S-Methyl-L-methionine => H+ + 2 L-methionine in the cytoplasm. Homocysteine Methyltransferase (EC 2.1.1.10), encoded by PFLU_RS10950.
- L-Methionine Sulfoxide + Reduced thioredoxin <=> H2O + L-methionine + Oxidized thioredoxin in the cytoplasm. L-methionine-S-oxide reductase, reversible (EC 1.8.4.13, 1.8.4.14), encoded by PFLU_RS02260 or PFLU_RS21010 or PFLU_RS10955.
- 5-Methyltetrahydrofolate + L-homocysteine => H+ + L-methionine + 5,6,7,8-Tetrahydrofolate in the cytoplasm. Methionine Synthase (EC 2.1.1.13), encoded by 216595.4.2865.peg.
- 5 Methyltetrahydropteroyltri L glutamate + L-homocysteine => L-methionine + Tetrahydropteroyltri L glutamate in the cytoplasm. 5 methyltetrahydropteroyltriglutamate homocysteine S methyltransferase (EC 2.1.1.14), encoded by 216595.4.3719_18.peg.
- L-cystathionine + H2O => L-homocysteine + Ammonium + Pyruvate in the cytoplasm. cystathionine b-lyase (EC 4.4.1.8), encoded by 216595.4.2454_18.peg or 216595.4.2995_18.peg.
- Acetyl-CoA + L-homoserine <=> O-Acetyl-L-homoserine + CoA in the cytoplasm. homoserine O-trans-acetylase (EC 2.3.1.31), encoded by 216595.4.5888.peg.
- Phosphoadenosine phosphosulfate + Reduced thioredoxin => 2 H+ + adenosine 3,5-bismonophosphate(4-) + Sulfite + Oxidized thioredoxin in the cytoplasm. RE3009C, encoded by PFLU_RS22740 and PFLU_RS22740.
- Acetyl-CoA + L-serine => O-Acetyl-L-serine + CoA in the cytoplasm. Serine acetyltransferase (EC 2.3.1.30), encoded by 216595.4.4761_1.peg or 216595.4.482_1.peg or 216595.4.5205_1.peg.
- L-serine => Ammonium + Pyruvate in the cytoplasm. L-Serine Ammonia-Lyase Ec:4.3.1.17, encoded by (PFLU_RS24005 or PFLU_RS27960 or PFLU_RS05135) and (PFLU_RS05135 or PFLU_RS27960 or PFLU_RS24005).

Subsystem: Methionine and cysteine metabolism